# Biotin metabolism - Campylobacter jejuni subsp. jejuni 35925B2
KEGG pathway cjq00780
Organism: Campylobacter jejuni subsp. jejuni 35925B2 (Prokaryotes > Bacteria > Campylobacterota > Campylobacter)
Projected from a reference pathway through KEGG orthologs, so not all of it need apply to this organism.
Class: Metabolism > Metabolism of cofactors and vitamins

## Pimeloyl-ACP biosynthesis, BioC-BioH pathway, malonyl-ACP => pimeloyl-ACP (module M00572, complete in this genome)
1. Malonyl-[acyl-carrier protein] => Malonyl-[acp] methyl ester. S-Adenosyl-L-methionine + Malonyl-[acyl-carrier protein] <=> S-Adenosyl-L-homocysteine + Malonyl-[acp] methyl ester (R09543, EC 2.1.1.197). Catalysed by malonyl-CoA O-methyltransferase: UC78_0293.
2. Malonyl-[acp] methyl ester => 3-Ketoglutaryl-[acp] methyl ester. Malonyl-[acp] methyl ester + Malonyl-[acyl-carrier protein] <=> 3-Ketoglutaryl-[acp] methyl ester + CO2 + Acyl-carrier protein (R10115, EC 2.3.1.179). Catalysed by 3-oxoacyl-[acyl-carrier-protein] synthase II: fabF (UC78_0426).
3. 3-Ketoglutaryl-[acp] methyl ester => 3-Hydroxyglutaryl-[acp] methyl ester. 3-Ketoglutaryl-[acp] methyl ester + NADPH + H+ <=> 3-Hydroxyglutaryl-[acp] methyl ester + NADP+ (R10116, EC 1.1.1.100). Catalysed by 3-oxoacyl-[acyl-carrier protein] reductase: fabG (UC78_0419).
4. 3-Hydroxyglutaryl-[acp] methyl ester => Enoylglutaryl-[acp] methyl ester. 3-Hydroxyglutaryl-[acp] methyl ester <=> Enoylglutaryl-[acp] methyl ester + H2O (R10117, EC 4.2.1.59). Catalysed by 3-hydroxyacyl-[acyl-carrier-protein] dehydratase: fabZ (UC78_0260).
5. Enoylglutaryl-[acp] methyl ester => Glutaryl-[acp] methyl ester. Enoylglutaryl-[acp] methyl ester + NADPH + H+ <=> Glutaryl-[acp] methyl ester + NADP+ (R10118, EC 1.3.1.10). Catalysed by enoyl-[acyl-carrier protein] reductase I: fabI (UC78_1342).
6. Glutaryl-[acp] methyl ester => 3-Ketopimeloyl-[acp] methyl ester. Glutaryl-[acp] methyl ester + Malonyl-[acyl-carrier protein] <=> 3-Ketopimeloyl-[acp] methyl ester + CO2 + Acyl-carrier protein (R10119, EC 2.3.1.179). Catalysed by 3-oxoacyl-[acyl-carrier-protein] synthase II: fabF.
7. 3-Ketopimeloyl-[acp] methyl ester => 3-Hydroxypimeloyl-[acp] methyl ester. 3-Ketopimeloyl-[acp] methyl ester + NADPH + H+ <=> 3-Hydroxypimeloyl-[acp] methyl ester + NADP+ (R10120, EC 1.1.1.100). Catalysed by 3-oxoacyl-[acyl-carrier protein] reductase: fabG.
8. 3-Hydroxypimeloyl-[acp] methyl ester => Enoylpimeloyl-[acp] methyl ester. 3-Hydroxypimeloyl-[acp] methyl ester <=> Enoylpimeloyl-[acp] methyl ester + H2O (R10121, EC 4.2.1.59). Catalysed by 3-hydroxyacyl-[acyl-carrier-protein] dehydratase: fabZ.
9. Enoylpimeloyl-[acp] methyl ester => Pimeloyl-[acyl-carrier protein] methyl ester. Enoylpimeloyl-[acp] methyl ester + NADPH + H+ <=> Pimeloyl-[acyl-carrier protein] methyl ester + NADP+ (R10122, EC 1.3.1.10). Catalysed by enoyl-[acyl-carrier protein] reductase I: fabI.
10. Pimeloyl-[acyl-carrier protein] methyl ester => Pimeloyl-[acyl-carrier protein]. Pimeloyl-[acyl-carrier protein] methyl ester + H2O <=> Pimeloyl-[acyl-carrier protein] + Methanol (R09725, EC 3.1.1.85). Catalysed by pimeloyl-[acyl-carrier protein] methyl ester esterase: UC78_0294.

## Biotin biosynthesis, pimeloyl-ACP/CoA => biotin (module M00123, complete in this genome)
1. Pimeloyl-[acyl-carrier protein] => 8-Amino-7-oxononanoate. Pimeloyl-[acyl-carrier protein] + L-Alanine <=> 8-Amino-7-oxononanoate + Acyl-carrier protein + CO2 (R10124, EC 2.3.1.47). Catalysed by 8-amino-7-oxononanoate synthase: bioF (UC78_0295).
2. New starting compound: Pimeloyl-CoA => 8-Amino-7-oxononanoate. Pimeloyl-CoA + L-Alanine <=> 8-Amino-7-oxononanoate + CoA + CO2 (R03210, EC 2.3.1.47). Catalysed by 8-amino-7-oxononanoate synthase: bioF.
3. 8-Amino-7-oxononanoate => 7,8-Diaminononanoate. S-Adenosyl-L-methionine + 8-Amino-7-oxononanoate <=> S-Adenosyl-4-methylthio-2-oxobutanoate + 7,8-Diaminononanoate (R03231, EC 2.6.1.62). Catalysed by adenosylmethionine---8-amino-7-oxononanoate aminotransferase: bioA (UC78_0296).
4. 7,8-Diaminononanoate => Dethiobiotin. ATP + 7,8-Diaminononanoate + CO2 <=> ADP + Orthophosphate + Dethiobiotin (R03182, EC 6.3.3.3). Catalysed by dethiobiotin synthetase: bioD (UC78_0297).
5. Dethiobiotin => Biotin. Dethiobiotin + Sulfur donor + 2 S-Adenosyl-L-methionine + 2 e- + 2 H+ <=> Biotin + 2 L-Methionine + 2 5'-Deoxyadenosine (R01078, EC 2.8.1.6). Catalysed by biotin synthase: bioB (UC78_1619).

## Further reactions
8-Amino-7-(carboxyamino)nonanoate => Dethiobiotin. 8-Amino-7-(carboxyamino)nonanoate + ATP <=> Dethiobiotin + ADP + Orthophosphate (R12934, EC 6.3.3.3). Catalysed by dethiobiotin synthetase: bioD.
Biotin => Biotinyl-5'-AMP. ATP + Biotin <=> Diphosphate + Biotinyl-5'-AMP (R01074, EC 6.3.4.15). Catalysed by BirA family transcriptional regulator, biotin operon repressor / biotin---[acetyl-CoA-carboxylase] ligase: birA (UC78_0101).
Biotinyl-5'-AMP => Holo-[carboxylase]. Biotinyl-5'-AMP + Apo-[carboxylase] <=> AMP + Holo-[carboxylase] (R05145, EC 6.3.4.15). Catalysed by BirA family transcriptional regulator, biotin operon repressor / biotin---[acetyl-CoA-carboxylase] ligase: birA.

## Modules complete in this genome
Biotin biosynthesis, pimeloyl-ACP/CoA => biotin (M00123)
Pimeloyl-ACP biosynthesis, BioC-BioH pathway, malonyl-ACP => pimeloyl-ACP (M00572)
